Galactose metabolism in Escherichia coli E1520
Subsystem of AGORA2 Escherichia coli E1520, a genome-scale metabolic model of Escherichia coli E1520, version 2.01. It holds 15 reactions and 26 genes.

1. galactose-6-phosphate isomerase, EC 5.3.1.26
   6-Phospho-D-galactose ⇌ D-Tagatose 6-phosphate  (cytosol)
   Genes: ERCG_RS05305 or WP_000151748.1

2. Galactitol-1-phosphate dehydrogenase, EC 1.1.1.251
   Galactitol 1-phosphate + NAD+ ⇌ H+ + NADH + D-Tagatose 6-phosphate  (cytosol)
   Genes: (ERCG_RS13140 or WP_000844238.1) or (ERCG_RS13140 or WP_000844238.1)

3. galactonate dehydratase, EC 4.2.1.6
   D-Galactonate → 2-Dehydro-3-deoxy-D-galactonate + H2O  (cytosol)
   Genes: ERCG_RS04305 or ERCG_RS04305

4. 2-dehydro-3-deoxygalactonokinase, EC 2.7.1.58
   2-Dehydro-3-deoxy-D-galactonate + ATP → 2-Dehydro-3-deoxy-D-galactonate 6-phosphate + ADP + H+  (cytosol)
   Genes: ERCG_RS04315 or WP_000127091.1

5. 2-dehydro-3-deoxy-6-phosphogalactonate aldolase, EC 4.1.2.21
   2-Dehydro-3-deoxy-D-galactonate 6-phosphate ⇌ Glyceraldehyde 3-phosphate + Pyruvate  (cytosol)
   Genes: ERCG_RS04310 or ERCG_RS09510

6. Tagatose-bisphosphate aldolase, EC 4.1.2.40
   D-Tagatose 1,6-biphosphate ⇌ Dihydroxyacetone phosphate + Glyceraldehyde 3-phosphate  (cytosol)
   Genes: ERCG_RS09880

7. galactitol-1-phosphate:NAD+ oxidoreductase
   Galactitol 1-phosphate + NAD+ ⇌ L-Tagatose 6-phosphate + NADH  (cytosol)
   Genes: WP_000844238.1 or ERCG_RS13140

8. 3-Ketolactose galactohydrolase
   3-Ketolactose + H2O ⇌ 3-Keto-beta-D-galactose + beta D-glucose  (cytosol)
   Genes: ERCG_RS21885 or ERCG_RS22220 or WP_000177906.1 or WP_001031684.1

9. b-galactosidase, EC 3.2.1.23
   H2O + Lactose → D-Galactose + D-glucose  (cytosol)
   Genes: (ERCG_RS22220 or ERCG_RS21885 or WP_001031684.1 or WP_000177906.1) or (WP_001031684.1 or WP_000177906.1 or ERCG_RS21885 or ERCG_RS22220)

10. Galactokinase, EC 2.7.1.6
   ATP + D-Galactose → ADP + D-galactopyranose 1-phosphate + H+  (cytosol)
   Genes: ERCG_RS19935 or WP_000053415.1

11. Galactose-1-Phosphate Uridylyltransferase, EC 2.7.7.10, 2.7.7.64
   D-galactopyranose 1-phosphate + H+ + UTP ⇌ Diphosphate + UDP-D-galactose(2-)  (cytosol)
   Genes: ERCG_RS19930 or WP_000191497.1

12. UDPglucose 4-Epimerase, EC 5.1.3.2
   UDPglucose ⇌ UDP-D-galactose(2-)  (cytosol)
   Genes: ERCG_RS13535 or ERCG_RS19925 or WP_001265438.1

13. UDPglucose-Hexose-1-Phosphate Uridylyltransferase, EC 2.7.7.12
   D-galactopyranose 1-phosphate + UDPglucose ⇌ D-Glucose 1-phosphate + UDP-D-galactose(2-)  (cytosol)

14. UTP-Glucose-1-Phosphate Uridylyltransferase, EC 2.7.7.9
   D-Glucose 1-phosphate + H+ + UTP ⇌ Diphosphate + UDPglucose  (cytosol)
   Genes: WP_000183060.1 or ERCG_RS17520 or ERCG_RS13540 or WP_000718995.1

15. 1,4-Lactone hydroxyacylhydrolase
   1,4-Lactone + H2O ⇌ 4-Hydroxyacid + H+  (cytosol)
   Genes: WP_000635532.1